Cardiolipin Biosynthesis CL(a-13:0/i-21:0/a-13:0/i-17:0) (SMP0048184, PW049090)

Organism: Homo sapiens
Category: Disease

Summary
Cardiolipin (CL) is an important component of the inner mitochondrial membrane where it constitutes about 20% of the total lipid composition. It is essential for the optimal function of numerous enzymes that are involved in mitochondrial energy metabolism. (Wikipedia) Cardiolipin biosynthesis occurs mainly in the mitochondria, but there also exists an alternative synthesis route for CDP-diacylglycerol that takes place in the endoplasmic reticulum. This second route may supplement this pathway. All membrane-localized enzymes are coloured dark green in the image. First, dihydroxyacetone phosphate (or glycerone phosphate) from glycolysis is used by the cytosolic enzyme glycerol-3-phosphate dehydrogenase [NAD(+)] to synthesize sn-glycerol 3-phosphate. Second, the mitochondrial outer membrane enzyme glycerol-3-phosphate acyltransferase esterifies an acyl-group to the sn-1 position of sn-glycerol 3-phosphate to form 1-acyl-sn-glycerol 3-phosphate (lysophosphatidic acid or LPA). Third, the enzyme 1-acyl-sn-glycerol-3-phosphate acyltransferase converts LPA into phosphatidic acid (PA or 1,2-diacyl-sn-glycerol 3-phosphate) by esterifying an acyl-group to the sn-2 position of the glycerol backbone. PA is then transferred to the inner mitochondrial membrane to continue cardiolipin synthesis. Fourth, magnesium-dependent phosphatidate cytidylyltransferase catalyzes the conversion of PA into CDP-diacylglycerol. Fifth, CDP-diacylglycerol--glycerol-3-phosphate 3-phosphatidyltransferase synthesizes phosphatidylglycerophosphate (PGP). Sixth, phosphatidylglycerophosphatase and protein-tyrosine phosphatase dephosphorylates PGP to form phosphatidylglycerol (PG). Last, cardiolipin synthase catalyzes the synthesis of cardiolipin by transferring a phosphatidyl group from a second CDP-diacylglycerol to PG. It requires a divalent metal cation cofactor. Newly synthesized cardiolipins undergo remodeling, a process carried out by the enzyme tafazzin. A mutated tafazzin gene disrupts this post-synthetic remodeling and causes Barth syndrome (BTHS), an X-linked human disease (PMID: 16973164). BTHS patients seem to lack acyl specificity and consequently, many potential cardiolipin species can exist (PMID: 16226238).

Proteins
Phosphatidate cytidylyltransferase 2 (CDS2, O95674); Cardiolipin synthase (CRLS1, Q9UJA2); CDP-diacylglycerol--glycerol-3-phosphate 3-phosphatidyltransferase, mitochondrial (PGS1, Q32NB8); Glycerol-3-phosphate acyltransferase 1, mitochondrial (GPAM, Q9HCL2); Glycerol-3-phosphate dehydrogenase [NAD(+)], cytoplasmic (GPD1, P21695); Phosphatidylglycerophosphatase and protein-tyrosine phosphatase 1 (PTPMT1, Q8WUK0); 1-acyl-sn-glycerol-3-phosphate acyltransferase epsilon (AGPAT5, Q9NUQ2)

Metabolites
Anteisotridecanoyl-CoA; CDP-DG(a-13:0/i-17:0); CDP-DG(a-13:0/i-21:0); CL(a-13:0/i-21:0/a-13:0/i-17:0); Coenzyme A; Cytidine monophosphate; Cytidine triphosphate; Dihydroxyacetone phosphate; Glycerol 3-phosphate; Hydrogen Ion; Isoheneicosanoyl-CoA; LPA(a-13:0/0:0); NAD; NADH; PA(a-13:0/i-21:0); PG(a-13:0/i-21:0); PGP(a-13:0/i-21:0); Phosphate; Pyrophosphate; Water

Reactions and transport
1. NADH + Dihydroxyacetone phosphate + Hydrogen Ion => NAD + Glycerol 3-phosphate; enzyme: Glycerol-3-phosphate dehydrogenase [NAD(+)], cytoplasmic (GPD1)
2. Anteisotridecanoyl-CoA + Glycerol 3-phosphate => Coenzyme A + LPA(a-13:0/0:0); enzyme: Glycerol-3-phosphate acyltransferase 1, mitochondrial (GPAM)
3. Isoheneicosanoyl-CoA + LPA(a-13:0/0:0) => Coenzyme A + PA(a-13:0/i-21:0); enzyme: 1-acyl-sn-glycerol-3-phosphate acyltransferase epsilon (AGPAT5)
4. Cytidine triphosphate + PA(a-13:0/i-21:0) => CDP-DG(a-13:0/i-21:0) + Pyrophosphate; enzyme: Phosphatidate cytidylyltransferase 2 (CDS2); EC 2.7.7.41
5. CDP-DG(a-13:0/i-21:0) + Glycerol 3-phosphate => Cytidine monophosphate + PGP(a-13:0/i-21:0); enzyme: CDP-diacylglycerol--glycerol-3-phosphate 3-phosphatidyltransferase, mitochondrial (PGS1); EC 2.7.8.5
6. PGP(a-13:0/i-21:0) + Water => PG(a-13:0/i-21:0) + Phosphate; enzyme: Phosphatidylglycerophosphatase and protein-tyrosine phosphatase 1 (PTPMT1)
7. PG(a-13:0/i-21:0) + CDP-DG(a-13:0/i-17:0) => Cytidine monophosphate + CL(a-13:0/i-21:0/a-13:0/i-17:0); enzyme: Cardiolipin synthase (CRLS1)

Linked pathways
Glycolysis via Dihydroxyacetone phosphate

References
PMID 16678169, PMID 21173190, PMID 22409430, PMID 18238778, PMID 16460752, PMID 24549054, PMID 7772607, PMID 14702039, PMID 17974005